GCA_040096145.1 (dienerlab/2026_strain_course): acetylene degradation
Organism: an organism or community that the file does not name
23 reactions and 16 genes.

1. ATP:acetate phosphotransferase, EC 2.7.2.1
   ATP + Acetate ⇌ ADP + Acetylphosphate  (cytosol)
   Genes: JBBMFH010000001_1_335 or JBBMFH010000007_1_16 or JBBMFH010000013_1_61
   KEGG R00315; MetaNetX MNXR95269

2. acetyl-CoA:phosphate acetyltransferase, EC 2.3.1.8
   Phosphate + Acetyl-CoA ⇌ CoA + Acetylphosphate  (cytosol)
   Genes: JBBMFH010000001_1_336
   KEGG R00230; MetaNetX MNXR103319

3. Ethanol:NAD+ oxidoreductase, EC 1.1.1.1
   NAD + Ethanol ⇌ H+ + NADH + Acetaldehyde  (cytosol)
   Genes: JBBMFH010000005_1_43 or JBBMFH010000012_1_48 or JBBMFH010000019_1_57 or JBBMFH010000020_1_18 or JBBMFH010000021_1_49 or JBBMFH010000036_1_31 or JBBMFH010000064_1_4
   KEGG R00754; MetaNetX MNXR95725

4. acetaldehyde:NAD+ oxidoreductase (CoA-acetylating), EC 1.2.1.10
   NAD + CoA + Acetaldehyde ⇌ H+ + NADH + Acetyl-CoA  (cytosol)
   Genes: JBBMFH010000021_1_49
   KEGG R00228; MetaNetX MNXR95210

5. Glycerol:NAD+ oxidoreductase, EC 1.1.1.1
   NAD + Glycerol ⇌ H+ + NADH + D-Glyceraldehyde  (cytosol)
   Genes: JBBMFH010000005_1_43 or JBBMFH010000009_1_109 or JBBMFH010000012_1_48 or JBBMFH010000016_1_15 or JBBMFH010000016_1_4 or JBBMFH010000019_1_57 or JBBMFH010000020_1_18 or JBBMFH010000021_1_49 or JBBMFH010000022_1_122 or JBBMFH010000025_1_8 or JBBMFH010000036_1_31 or JBBMFH010000064_1_4
   KEGG R01036; MetaNetX MNXR95709

6. butanal:NAD+ oxidoreductase (CoA-acylating), EC 1.2.1.10
   NAD + CoA + Butanal ⇌ H+ + NADH + Butyryl-CoA  (cytosol)
   Genes: JBBMFH010000021_1_49
   KEGG R01172; MetaNetX MNXR96320

7. ATP:propanoate phosphotransferase, EC 2.7.2.15, 2.7.2.1
   ATP + Propionate ⇌ ADP + Propionyl phosphate  (cytosol)
   Genes: JBBMFH010000001_1_335 or JBBMFH010000007_1_16 or JBBMFH010000013_1_61
   KEGG R01353; MetaNetX MNXR106946

8. Retinol:NAD+ oxidoreductase, EC 1.1.1.1
   NAD + Retinol ⇌ H+ + NADH + Retinal  (cytosol)
   Genes: JBBMFH010000005_1_43 or JBBMFH010000012_1_48 or JBBMFH010000019_1_57 or JBBMFH010000020_1_18 or JBBMFH010000021_1_49 or JBBMFH010000036_1_31 or JBBMFH010000064_1_4
   KEGG R02124; MetaNetX MNXR103439

9. (R)-Mevalonate:NAD+ oxidoreductase, EC 1.1.1.1
   NADH + Mevaldate → NAD + Mevalonic acid  (cytosol)
   Genes: JBBMFH010000005_1_43 or JBBMFH010000012_1_48 or JBBMFH010000019_1_57 or JBBMFH010000020_1_18 or JBBMFH010000021_1_49 or JBBMFH010000036_1_31 or JBBMFH010000064_1_4
   KEGG R02246; MetaNetX MNXR107403

10. Propane-1,3-diol:NAD+ 1-oxidoreductase, EC 1.1.1.1
   H+ + NADH + Propanal ⇌ NAD + Optal  (cytosol)
   Genes: JBBMFH010000005_1_43 or JBBMFH010000012_1_48 or JBBMFH010000019_1_57 or JBBMFH010000020_1_18 or JBBMFH010000021_1_49 or JBBMFH010000036_1_31 or JBBMFH010000064_1_4
   KEGG R02377; MetaNetX MNXR95727

11. Phenylethylalcohol:NAD+ oxidoreductase, EC 1.1.1.1
   NAD + 2-phenylethanol ⇌ H+ + NADH + alpha-Tolualdehyde  (cytosol)
   Genes: JBBMFH010000005_1_43 or JBBMFH010000012_1_48 or JBBMFH010000019_1_57 or JBBMFH010000020_1_18 or JBBMFH010000021_1_49 or JBBMFH010000036_1_31 or JBBMFH010000064_1_4
   KEGG R02611; MetaNetX MNXR95722

12. 4-Hydroxyphenylethanol:NAD+ oxidoreductase, EC 1.1.1.1
   NAD + Tyrosol ⇌ H+ + NADH + 4-Hydroxyphenylacetaldehyde  (cytosol)
   Genes: JBBMFH010000005_1_43 or JBBMFH010000012_1_48 or JBBMFH010000019_1_57 or JBBMFH010000020_1_18 or JBBMFH010000021_1_49 or JBBMFH010000036_1_31 or JBBMFH010000064_1_4
   KEGG R04304; MetaNetX MNXR108795

13. rxn03282, EC 1.1.1.1
   NAD + 5beta-Cholestane-3alpha,7alpha,26-triol ⇌ H+ + NADH + 3alpha,7alpha-Dihydroxy-5beta-cholestan-26-al  (cytosol)
   Genes: JBBMFH010000005_1_43 or JBBMFH010000012_1_48 or JBBMFH010000019_1_57 or JBBMFH010000020_1_18 or JBBMFH010000021_1_49 or JBBMFH010000036_1_31 or JBBMFH010000064_1_4
   KEGG R04805; MetaNetX MNXR109129

14. 3,4-Dihydroxyphenylethyleneglycol:NAD+ oxidoreductase, EC 1.1.1.1
   NAD + 3,4-Dihydroxyphenylethyleneglycol ⇌ H+ + NADH + 3,4-Dihydroxymandelaldehyde  (cytosol)
   Genes: JBBMFH010000005_1_43 or JBBMFH010000012_1_48 or JBBMFH010000019_1_57 or JBBMFH010000020_1_18 or JBBMFH010000021_1_49 or JBBMFH010000036_1_31 or JBBMFH010000064_1_4
   KEGG R04880; MetaNetX MNXR94833

15. 3-Methylbutanol:NAD(P) oxidoreductase, EC 1.1.1.1
   NAD + Isoamyl alcohol ⇌ H+ + NADH + 3-Methylbutanal  (cytosol)
   Genes: JBBMFH010000005_1_43 or JBBMFH010000012_1_48 or JBBMFH010000019_1_57 or JBBMFH010000020_1_18 or JBBMFH010000021_1_49 or JBBMFH010000036_1_31 or JBBMFH010000064_1_4
   MetaNetX MNXR95720

16. 1-hydroxymethylnaphthalene:NAD+ oxidoreductase, EC 1.1.1.1
   NAD + 1-Naphthalenemethanol ⇌ H+ + NADH + 1-Naphthaldehyde  (cytosol)
   Genes: JBBMFH010000005_1_43 or JBBMFH010000012_1_48 or JBBMFH010000019_1_57 or JBBMFH010000020_1_18 or JBBMFH010000021_1_49 or JBBMFH010000036_1_31 or JBBMFH010000064_1_4
   KEGG R06917; MetaNetX MNXR110642

17. (2-naphthyl)methanol:NAD+ oxidoreductase, EC 1.1.1.1
   NAD + (2-Naphthyl)methanol ⇌ H+ + NADH + 2-Naphthaldehyde  (cytosol)
   Genes: JBBMFH010000005_1_43 or JBBMFH010000012_1_48 or JBBMFH010000019_1_57 or JBBMFH010000020_1_18 or JBBMFH010000021_1_49 or JBBMFH010000036_1_31 or JBBMFH010000064_1_4
   KEGG R06927; MetaNetX MNXR110652

18. Trichloroethanol:NAD+ oxidoreductase, EC 1.1.1.1
   H+ + NADH + Chloral hydrate → H2O + NAD + Trichloroethanol  (cytosol)
   Genes: JBBMFH010000005_1_43 or JBBMFH010000012_1_48 or JBBMFH010000019_1_57 or JBBMFH010000020_1_18 or JBBMFH010000021_1_49 or JBBMFH010000036_1_31 or JBBMFH010000064_1_4
   KEGG R07105; MetaNetX MNXR110813

19. alcophosphamide:NAD+ oxidoreductase, EC 1.1.1.1
   H+ + NADH + Aldophosphamide ⇌ NAD + Alcophosphamide  (cytosol)
   Genes: JBBMFH010000005_1_43 or JBBMFH010000012_1_48 or JBBMFH010000019_1_57 or JBBMFH010000020_1_18 or JBBMFH010000021_1_49 or JBBMFH010000036_1_31 or JBBMFH010000064_1_4
   KEGG R08281; MetaNetX MNXR111836

20. 2-phenyl-1,3-propanediol monocarbamate:NAD+ oxidoreductase, EC 1.1.1.1
   NAD + 2-Phenyl-1,3-propanediol monocarbamate ⇌ H+ + NADH + 3-Carbamoyl-2-phenylpropionaldehyde  (cytosol)
   Genes: JBBMFH010000005_1_43 or JBBMFH010000012_1_48 or JBBMFH010000019_1_57 or JBBMFH010000020_1_18 or JBBMFH010000021_1_49 or JBBMFH010000036_1_31 or JBBMFH010000064_1_4
   KEGG R08306; MetaNetX MNXR111858

21. 4-hydroxy-5-phenyltetrahydro-1,3-oxazin-2-one:NAD+ oxidoreductase, EC 1.1.1.1
   NAD + 4-Hydroxy-5-phenyltetrahydro-1,3-oxazin-2-one ⇌ H+ + NADH + 5-Phenyl-1,3-oxazinane-2,4-dione  (cytosol)
   Genes: JBBMFH010000005_1_43 or JBBMFH010000012_1_48 or JBBMFH010000019_1_57 or JBBMFH010000020_1_18 or JBBMFH010000021_1_49 or JBBMFH010000036_1_31 or JBBMFH010000064_1_4
   KEGG R08310; MetaNetX MNXR111862

22. trans-3-Chloro-2-propene-1-ol:NAD+ oxidoreductase, EC 1.1.1.1
   NAD + trans-3-Chloro-2-propene-1-ol ⇌ H+ + NADH + 3-Chloroallyl aldehyde  (cytosol)
   Genes: JBBMFH010000005_1_43 or JBBMFH010000012_1_48 or JBBMFH010000019_1_57 or JBBMFH010000020_1_18 or JBBMFH010000021_1_49 or JBBMFH010000036_1_31 or JBBMFH010000064_1_4
   KEGG R05233; MetaNetX MNXR109409

23. cis-3-Chloro-2-propene-1-ol:NAD+ oxidoreductase, EC 1.1.1.1
   NAD + cis-3-Chloro-2-propene-1-ol ⇌ H+ + NADH + cis-3-Chloroallyl aldehyde  (cytosol)
   Genes: JBBMFH010000005_1_43 or JBBMFH010000012_1_48 or JBBMFH010000019_1_57 or JBBMFH010000020_1_18 or JBBMFH010000021_1_49 or JBBMFH010000036_1_31 or JBBMFH010000064_1_4
   KEGG R05234; MetaNetX MNXR109410